# Pyrimidine metabolism - Chlamydia psittaci Mat116
KEGG pathway cpsa00240
Organism: Chlamydia psittaci Mat116 (Prokaryotes > Bacteria > Chlamydiota > Chlamydia)
Projected from a reference pathway through KEGG orthologs, so not all of it need apply to this organism.
Class: Metabolism > Nucleotide metabolism

Pyrimidine ribonucleotide biosynthesis, UMP => UDP/UTP,CDP/CTP (module M00052, complete in this genome):
Step 1: UMP <=> UDP. ATP + UMP <=> ADP + UDP (R00158, EC 2.7.4.22). Catalysed by uridylate kinase: pyrH (AO9_00220).
Step 2: UDP <=> UTP. ATP + UDP <=> ADP + UTP (R00156, EC 2.7.4.6). Catalysed by nucleoside-diphosphate kinase: ndk (AO9_00630).
Step 3: UTP => CTP. ATP + UTP + Ammonia <=> ADP + Orthophosphate + CTP (R00571, EC 6.3.4.2). Catalysed by CTP synthase: pyrG (AO9_03065). Alternatively: ATP + UTP + L-Glutamine + H2O <=> ADP + Orthophosphate + CTP + L-Glutamate (R00573, EC 6.3.4.2). Catalysed by CTP synthase: pyrG.
Step 4: CTP <=> CDP. ATP + CDP <=> ADP + CTP (R00570, EC 2.7.4.6). Catalysed by nucleoside-diphosphate kinase: ndk.

Deoxyribonucleotide biosynthesis, ADP/GDP/CDP/UDP => dATP/dGTP/dCTP/dUTP (module M00053, complete in this genome):
Step 1: ADP => dADP. dADP + Thioredoxin disulfide + H2O <=> Thioredoxin + ADP (R02017, EC 1.17.4.1). Catalysed by ribonucleoside-diphosphate reductase alpha chain: AO9_03995; ribonucleoside-diphosphate reductase beta chain: AO9_03990.
Step 2: dADP => dATP. ATP + dADP <=> ADP + dATP (R01137, EC 2.7.4.6). Catalysed by nucleoside-diphosphate kinase: ndk.
Step 3: New starting compound: GDP => dGDP. dGDP + Thioredoxin disulfide + H2O <=> GDP + Thioredoxin (R02019, EC 1.17.4.1). Catalysed by ribonucleoside-diphosphate reductase alpha chain: AO9_03995; ribonucleoside-diphosphate reductase beta chain: AO9_03990.
Step 4: dGDP => dGTP. ATP + dGDP <=> ADP + dGTP (R01857, EC 2.7.4.6). Catalysed by nucleoside-diphosphate kinase: ndk.
Step 5: New starting compound: CDP => dCDP. dCDP + Thioredoxin disulfide + H2O <=> Thioredoxin + CDP (R02024, EC 1.17.4.1). Catalysed by ribonucleoside-diphosphate reductase alpha chain: AO9_03995; ribonucleoside-diphosphate reductase beta chain: AO9_03990.
Step 6: dCDP <=> dCTP. ATP + dCDP <=> ADP + dCTP (R02326, EC 2.7.4.6). Catalysed by nucleoside-diphosphate kinase: ndk.
Step 7: New starting compound: UDP => dUDP. dUDP + Thioredoxin disulfide + H2O <=> Thioredoxin + UDP (R02018, EC 1.17.4.1). Catalysed by ribonucleoside-diphosphate reductase alpha chain: AO9_03995; ribonucleoside-diphosphate reductase beta chain: AO9_03990.
Step 8: dUDP <=> dUTP. ATP + dUDP <=> ADP + dUTP (R02331, EC 2.7.4.6). Catalysed by nucleoside-diphosphate kinase: ndk.

Pyrimidine deoxyribonucleotide biosynthesis, UDP => dTTP (module M00938, partly present):
Step 1: UDP => dUDP. Reaction R02018 (AO9_03995, AO9_03990), as in step 7 of module M00053.
Step 2: dUDP <=> dUTP. Reaction R02331 (ndk), as in step 8 of module M00053.
Step 3: dUTP => dUMP. dUTP + H2O <=> dUMP + Diphosphate (R02100, EC 3.6.1.23). Catalysed by dUTP diphosphatase: dut (AO9_01820).
Step 4: dUMP => dTMP. Reaction R02101 or R06613. No gene is listed for this step.
Step 5: dTMP => dTDP. ATP + dTMP <=> ADP + dTDP (R02094, EC 2.7.4.9). Catalysed by dTMP kinase: tmk (AO9_02665).
Step 6: dTDP <=> dTTP. ATP + dTDP <=> ADP + dTTP (R02093, EC 2.7.4.6). Catalysed by nucleoside-diphosphate kinase: ndk.

Further reactions:
* Orotate + 5-Phospho-alpha-D-ribose 1-diphosphate <=> Orotidine 5'-phosphate. Orotidine 5'-phosphate + Diphosphate <=> Orotate + 5-Phospho-alpha-D-ribose 1-diphosphate (R01870, EC 2.4.2.10). Catalysed by orotate phosphoribosyltransferase: AO9_00690.
* UMP => Uridine. UMP + H2O <=> Uridine + Orthophosphate (R00963, EC 3.1.3.5). Catalysed by 5'/3'-nucleotidase: surE (AO9_02720).
* dUMP => dUDP. ATP + dUMP <=> ADP + dUDP (R02098, EC 2.7.4.9). Catalysed by dTMP kinase: tmk.
* dUMP => Deoxyuridine. dUMP + H2O <=> Deoxyuridine + Orthophosphate (R02102, EC 3.1.3.5). Catalysed by 5'/3'-nucleotidase: surE.
* dTMP => Thymidine. dTMP + H2O <=> Thymidine + Orthophosphate (R01569, EC 3.1.3.5). Catalysed by 5'/3'-nucleotidase: surE.
* dTTP => dTMP. dTTP + H2O <=> dTMP + Diphosphate (R11323, EC 3.6.1.-). Catalysed by nucleoside triphosphate pyrophosphatase: AO9_01675.
* UTP => UMP. UTP + H2O <=> UMP + Diphosphate (R00662, EC 3.6.1.-). Catalysed by nucleoside triphosphate pyrophosphatase: AO9_01675.
* CTP => CMP. CTP + H2O <=> CMP + Diphosphate (R00515, EC 3.6.1.-). Catalysed by nucleoside triphosphate pyrophosphatase: AO9_01675.
* CMP => Cytidine. CMP + H2O <=> Cytidine + Orthophosphate (R00511, EC 3.1.3.5). Catalysed by 5'/3'-nucleotidase: surE.
* CMP <=> CDP. ATP + CMP <=> ADP + CDP (R00512, EC 2.7.4.25). Catalysed by CMP/dCMP kinase: cmk (AO9_00930).
* dCMP => Deoxycytidine. dCMP + H2O <=> Deoxycytidine + Orthophosphate (R01664, EC 3.1.3.5). Catalysed by 5'/3'-nucleotidase: surE.
* dCMP <=> dCDP. ATP + dCMP <=> ADP + dCDP (R01665, EC 2.7.4.25). Catalysed by CMP/dCMP kinase: cmk.
* 2'-Deoxy-5-hydroxymethylcytidine-5'-diphosphate => 2'-Deoxy-5-hydroxymethylcytidine-5'-triphosphate. 2'-Deoxy-5-hydroxymethylcytidine-5'-diphosphate + ATP <=> 2'-Deoxy-5-hydroxymethylcytidine-5'-triphosphate + ADP (R00139, EC 2.7.4.6). Catalysed by nucleoside-diphosphate kinase: ndk.
* dCTP => dUTP. dCTP + H2O <=> dUTP + Ammonia (R02325, EC 3.5.4.13). Catalysed by dCTP deaminase: dcd (AO9_02120).
* 3'-UMP => Uridine. 3'-UMP + H2O <=> Uridine + Orthophosphate (R01877, EC 3.1.3.6). Catalysed by 5'/3'-nucleotidase: surE.
* 3'-CMP => Cytidine. 3'-CMP + H2O <=> Cytidine + Orthophosphate (R02370, EC 3.1.3.6). Catalysed by 5'/3'-nucleotidase: surE.

Modules complete in this genome:
* Pyrimidine ribonucleotide biosynthesis, UMP => UDP/UTP,CDP/CTP (M00052)
* Deoxyribonucleotide biosynthesis, ADP/GDP/CDP/UDP => dATP/dGTP/dCTP/dUTP (M00053)
